Pathway: Monobactam biosynthesis - Streptococcus suis SC84 (serotype 2)
KEGG pathway sss00261
Organism: Streptococcus suis SC84 (serotype 2) (Prokaryotes > Bacteria > Bacilli > Streptococcus)
Derived from the reference map by orthology, which does not show that the pathway is active here.
Class: Metabolism > Biosynthesis of other secondary metabolites

[Reactions]
L-Aspartate => 4-Phospho-L-aspartate. ATP + L-Aspartate <=> ADP + 4-Phospho-L-aspartate (R00480, EC 2.7.2.4). Catalysed by aspartate kinase: SSUSC84_1636.
Pyruvate + L-Aspartate 4-semialdehyde => (2S,4S)-4-Hydroxy-2,3,4,5-tetrahydrodipicolinate. L-Aspartate 4-semialdehyde + Pyruvate <=> (2S,4S)-4-Hydroxy-2,3,4,5-tetrahydrodipicolinate + H2O (R10147, EC 4.3.3.7). Catalysed by 4-hydroxy-tetrahydrodipicolinate synthase: dapA (SSUSC84_0638).
(2S,4S)-4-Hydroxy-2,3,4,5-tetrahydrodipicolinate => 2,3,4,5-Tetrahydrodipicolinate. 2,3,4,5-Tetrahydrodipicolinate + NAD+ + H2O <=> (2S,4S)-4-Hydroxy-2,3,4,5-tetrahydrodipicolinate + NADH + H+ (R04198, EC 1.17.1.8). Catalysed by 4-hydroxy-tetrahydrodipicolinate reductase: dapB (SSUSC84_0734).
(2S,4S)-4-Hydroxy-2,3,4,5-tetrahydrodipicolinate => 2,3,4,5-Tetrahydrodipicolinate. 2,3,4,5-Tetrahydrodipicolinate + NADP+ + H2O <=> (2S,4S)-4-Hydroxy-2,3,4,5-tetrahydrodipicolinate + NADPH + H+ (R04199, EC 1.17.1.8). Catalysed by 4-hydroxy-tetrahydrodipicolinate reductase: dapB.

[Other genes on the map]
asd (SSUSC84_0637): aspartate-semialdehyde dehydrogenase [K00133; EC 1.2.1.11]
